L_lactis_310 (DriesClose/Validation-PaRMMoSaHN): pyruvate fermentation to isobutanol (engineered)
Organism: an organism or community that the file does not name
36 reactions and 13 genes.

1. Ethanol:NAD+ oxidoreductase, EC 1.1.1.1
   NAD + Ethanol <-> H+ + NADH + Acetaldehyde  (cytosol)
   Genes: MAHDIM_12250
   KEGG R00754; MetaNetX MNXR95725

2. Glycerol:NAD+ oxidoreductase, EC 1.1.1.1
   NAD + Glycerol <-> H+ + NADH + D-Glyceraldehyde  (cytosol)
   Genes: MAHDIM_01965 or MAHDIM_02315 or MAHDIM_10890 or MAHDIM_12250
   KEGG R01036; MetaNetX MNXR95709

3. Retinol:NAD+ oxidoreductase, EC 1.1.1.1
   NAD + Retinol <-> H+ + NADH + Retinal  (cytosol)
   Genes: MAHDIM_00735 or MAHDIM_12250
   KEGG R02124; MetaNetX MNXR103439

4. Propane-1,3-diol:NAD+ 1-oxidoreductase, EC 1.1.1.1
   H+ + NADH + Propanal <-> NAD + Optal  (cytosol)
   Genes: MAHDIM_12250
   KEGG R02377; MetaNetX MNXR95727

5. Phenylethylalcohol:NAD+ oxidoreductase, EC 1.1.1.1
   NAD + 2-phenylethanol <-> H+ + NADH + alpha-Tolualdehyde  (cytosol)
   Genes: MAHDIM_12250
   KEGG R02611; MetaNetX MNXR95722

6. 4-Hydroxyphenylethanol:NAD+ oxidoreductase, EC 1.1.1.1
   NAD + Tyrosol <-> H+ + NADH + 4-Hydroxyphenylacetaldehyde  (cytosol)
   Genes: MAHDIM_12250
   KEGG R04304; MetaNetX MNXR108795

7. rxn03282, EC 1.1.1.1
   NAD + 5beta-Cholestane-3alpha,7alpha,26-triol <-> H+ + NADH + 3alpha,7alpha-Dihydroxy-5beta-cholestan-26-al  (cytosol)
   Genes: MAHDIM_12250
   KEGG R04805; MetaNetX MNXR109129

8. 3,4-Dihydroxyphenylethyleneglycol:NAD+ oxidoreductase, EC 1.1.1.1
   NAD + 3,4-Dihydroxyphenylethyleneglycol <-> H+ + NADH + 3,4-Dihydroxymandelaldehyde  (cytosol)
   Genes: MAHDIM_12250
   KEGG R04880; MetaNetX MNXR94833

9. 3-Methylbutanol:NAD(P) oxidoreductase, EC 1.1.1.1
   NAD + Isoamyl alcohol <-> H+ + NADH + 3-Methylbutanal  (cytosol)
   Genes: MAHDIM_12250
   MetaNetX MNXR95720

10. 1-hydroxymethylnaphthalene:NAD+ oxidoreductase, EC 1.1.1.1
   NAD + 1-Naphthalenemethanol <-> H+ + NADH + 1-Naphthaldehyde  (cytosol)
   Genes: MAHDIM_12250
   KEGG R06917; MetaNetX MNXR110642

11. (2-naphthyl)methanol:NAD+ oxidoreductase, EC 1.1.1.1
   NAD + (2-Naphthyl)methanol <-> H+ + NADH + 2-Naphthaldehyde  (cytosol)
   Genes: MAHDIM_12250
   KEGG R06927; MetaNetX MNXR110652

12. Trichloroethanol:NAD+ oxidoreductase, EC 1.1.1.1
   H+ + NADH + Chloral hydrate -> H2O + NAD + Trichloroethanol  (cytosol)
   Genes: MAHDIM_12250
   KEGG R07105; MetaNetX MNXR110813

13. alcophosphamide:NAD+ oxidoreductase, EC 1.1.1.1
   H+ + NADH + Aldophosphamide <-> NAD + Alcophosphamide  (cytosol)
   Genes: MAHDIM_12250
   KEGG R08281; MetaNetX MNXR111836

14. 2-phenyl-1,3-propanediol monocarbamate:NAD+ oxidoreductase, EC 1.1.1.1
   NAD + 2-Phenyl-1,3-propanediol monocarbamate <-> H+ + NADH + 3-Carbamoyl-2-phenylpropionaldehyde  (cytosol)
   Genes: MAHDIM_12250
   KEGG R08306; MetaNetX MNXR111858

15. 4-hydroxy-5-phenyltetrahydro-1,3-oxazin-2-one:NAD+ oxidoreductase, EC 1.1.1.1
   NAD + 4-Hydroxy-5-phenyltetrahydro-1,3-oxazin-2-one <-> H+ + NADH + 5-Phenyl-1,3-oxazinane-2,4-dione  (cytosol)
   Genes: MAHDIM_12250
   KEGG R08310; MetaNetX MNXR111862

16. trans-3-Chloro-2-propene-1-ol:NAD+ oxidoreductase, EC 1.1.1.1
   NAD + trans-3-Chloro-2-propene-1-ol <-> H+ + NADH + 3-Chloroallyl aldehyde  (cytosol)
   Genes: MAHDIM_12250
   KEGG R05233; MetaNetX MNXR109409

17. cis-3-Chloro-2-propene-1-ol:NAD+ oxidoreductase, EC 1.1.1.1
   NAD + cis-3-Chloro-2-propene-1-ol <-> H+ + NADH + cis-3-Chloroallyl aldehyde  (cytosol)
   Genes: MAHDIM_12250
   KEGG R05234; MetaNetX MNXR109410

18. (R)-2,3-Dihydroxy-3-methylbutanoate:NADP+ oxidoreductase (isomerizing), EC 1.1.1.86, 1.1.1.89
   NADP + (2R)-2,3-dihydroxy-3-methylbutanoate <-> H+ + NADPH + (2S)-2-hydroxy-2-methyl-3-oxobutanoate  (cytosol)
   Genes: MAHDIM_06905

19. (S)-2-Acetolactate pyruvate-lyase (carboxylating), EC 2.2.1.6, 4.1.3.18
   TPP + (2S)-2-hydroxy-2-methyl-3-oxobutanoate <-> Pyruvate + 2-Hydroxyethyl-ThPP  (cytosol)
   Genes: (MAHDIM_06735 or MAHDIM_06895 or MAHDIM_11745) and MAHDIM_06900

20. pyruvate:pyruvate acetaldehydetransferase (decarboxylating), EC 2.2.1.6, 4.1.3.18
   H+ + 2 Pyruvate -> CO2 + ALCTT  (cytosol)
   Genes: (MAHDIM_06735 or MAHDIM_06895 or MAHDIM_11745) and MAHDIM_06900
   KEGG R00006; MetaNetX MNXR106335

21. 2-Acetolactate pyruvate-lyase (carboxylating), EC 2.2.1.6, 4.1.3.18
   ALCTT + TPP <-> Pyruvate + 2-Hydroxyethyl-ThPP  (cytosol)
   Genes: (MAHDIM_06735 or MAHDIM_06895 or MAHDIM_11745) and MAHDIM_06900
   KEGG R03050; MetaNetX MNXR107912

22. pyruvate:thiamin diphosphate acetaldehydetransferase (decarboxylating), EC 2.2.1.6, 4.1.3.18
   H+ + Pyruvate + TPP -> CO2 + 2-Hydroxyethyl-ThPP  (cytosol)
   Genes: MAHDIM_00660 and (MAHDIM_00665 or MAHDIM_06900) and (MAHDIM_06735 or MAHDIM_06895 or MAHDIM_11745)
   KEGG R00014; MetaNetX MNXR102428

23. (S)-2-Aceto-2-hydroxybutanoate pyruvate-lyase (carboxylating), EC 2.2.1.6, 4.1.3.18
   2-Hydroxyethyl-ThPP + 2-Oxobutyrate <-> TPP + 2-Aceto-2-hydroxybutanoate  (cytosol)
   Genes: (MAHDIM_06735 or MAHDIM_06895 or MAHDIM_11745) and MAHDIM_06900

24. (S)-2-Aceto-2-hydroxybutanoate:NADP+ oxidoreductase (isomerizing), EC 1.1.1.86, 1.1.1.89
   2-Aceto-2-hydroxybutanoate <-> (R)-3-Hydroxy-3-methyl-2-oxopentanoate  (cytosol)
   Genes: MAHDIM_06905

25. (R)-2,3-Dihydroxy-3-methylpentanoate:NADP+ oxidoreductase (isomerizing), EC 1.1.1.86, 1.1.1.89
   NADP + 2,3-Dihydroxy-3-methylvalerate <-> H+ + NADPH + (R)-3-Hydroxy-3-methyl-2-oxopentanoate  (cytosol)
   Genes: MAHDIM_06905

26. ketol-acid reductoisomerase (2-Acetolactate), EC 1.1.1.86, 1.1.1.89
   H+ + NADPH + 2-Aceto-2-hydroxybutanoate <-> NADP + 2,3-Dihydroxy-3-methylvalerate  (cytosol)
   Genes: MAHDIM_06905

27. (R)-2,3-Dihydroxy-3-methylpentanoate hydro-lyase, EC 4.2.1.9
   2,3-Dihydroxy-3-methylvalerate -> H2O + 3MOP  (cytosol)
   Genes: MAHDIM_06890

28. (3S)-3-Methyl-2-oxopentanoate carboxy-lyase, EC 4.1.1.72
   H+ + 3MOP -> CO2 + 2-Methylbutanal  (cytosol)
   KEGG R03894; MetaNetX MNXR94925

29. dihydroxy-acid dehydratase (2,3-dihydroxy-3-methylpentanoate), EC 4.2.1.9
   2,3-Dihydroxy-3-methylvalerate -> H2O + (R)-2-Oxo-3-methylpentanoate  (cytosol)
   Genes: MAHDIM_06890

30. pyruvate:2-oxobutanoate acetaldehydetransferase (decarboxylating), EC 2.2.1.6, 4.1.3.18
   H+ + Pyruvate + 2-Oxobutyrate -> CO2 + 2-Aceto-2-hydroxybutanoate  (cytosol)
   Genes: (MAHDIM_06735 or MAHDIM_06895 or MAHDIM_11745) and MAHDIM_06900

31. pyruvate:pyruvate acetaldehydetransferase (decarboxylating), EC 2.2.1.6, 4.1.3.18
   H+ + 2 Pyruvate -> CO2 + (2S)-2-hydroxy-2-methyl-3-oxobutanoate  (cytosol)
   Genes: (MAHDIM_06735 or MAHDIM_06895 or MAHDIM_11745) and MAHDIM_06900

32. (S)-2-Acetolactate methylmutase, EC 1.1.1.86, 1.1.1.89
   (2S)-2-hydroxy-2-methyl-3-oxobutanoate <-> 2-Oxo-3-hydroxyisovalerate  (cytosol)
   Genes: MAHDIM_06905

33. (R)-2,3-Dihydroxy-3-methylbutanoate:NADP+ oxidoreductase (isomerizing), EC 1.1.1.86, 1.1.1.89
   NADP + 2,3-Dihydroxy-isovalerate <-> H+ + NADPH + 2-Oxo-3-hydroxyisovalerate  (cytosol)
   Genes: MAHDIM_06905

34. 2,3-Dihydroxy-3-methylbutanoate:NADP+ oxidoreductase (isomerizing), EC 1.1.1.86, 1.1.1.89
   H+ + ALCTT + NADPH -> NADP + 2,3-Dihydroxy-isovalerate  (cytosol)
   Genes: MAHDIM_06905
   KEGG R03051; MetaNetX MNXR107913

35. 2,3-Dihydroxy-3-methylbutanoate hydro-lyase, EC 4.2.1.9
   2,3-Dihydroxy-isovalerate -> H2O + 3-Methyl-2-oxobutanoate  (cytosol)
   Genes: MAHDIM_06890
   KEGG R01209; MetaNetX MNXR106867

36. (R)-2,3-Dihydroxy-3-methylbutanoate hydro-lyase, EC 4.2.1.9
   (2R)-2,3-dihydroxy-3-methylbutanoate -> H2O + 3-Methyl-2-oxobutanoate  (cytosol)
   Genes: MAHDIM_06890

Genes: MAHDIM_06735, MAHDIM_06895, MAHDIM_11745, MAHDIM_06900, MAHDIM_00660, MAHDIM_00665, MAHDIM_12250, MAHDIM_01965, MAHDIM_02315, MAHDIM_10890, MAHDIM_06890, MAHDIM_00735, MAHDIM_06905